A KEGG organism pathway
Organism: Enterobacter ludwigii EcWSU1 (Prokaryotes > Bacteria > Enterobacteria > Enterobacter) (part 1 of 3)
Projected from a reference pathway through KEGG orthologs, so not all of it need apply to this organism.

## Reaction sequence 1
1. L-Glutamate <=> L-Glutamyl-tRNA(Glu). tRNA(Glu) + L-Glutamate + ATP <=> L-Glutamyl-tRNA(Glu) + Diphosphate + AMP (R05578, EC 6.1.1.17). Catalysed by glutamyl-tRNA synthetase: gltX (EcWSU1_03238).
2. L-Glutamyl-tRNA(Glu) <=> (S)-4-Amino-5-oxopentanoate. L-Glutamyl-tRNA(Glu) + NADPH + H+ <=> (S)-4-Amino-5-oxopentanoate + tRNA(Glu) + NADP+ (R04109, EC 1.2.1.70). Catalysed by glutamyl-tRNA reductase: hemA (EcWSU1_02639).
3. (S)-4-Amino-5-oxopentanoate <=> 5-Aminolevulinate. 5-Aminolevulinate <=> (S)-4-Amino-5-oxopentanoate (R02272, EC 5.4.3.8). Catalysed by glutamate-1-semialdehyde 2,1-aminomutase: hemL (EcWSU1_00765).
4. 5-Aminolevulinate <=> Porphobilinogen. 2 5-Aminolevulinate <=> Porphobilinogen + 2 H2O (R00036, EC 4.2.1.24). Catalysed by porphobilinogen synthase: hemB (EcWSU1_00888).
5. Porphobilinogen <=> Hydroxymethylbilane. 4 Porphobilinogen + H2O <=> Hydroxymethylbilane + 4 Ammonia (R00084, EC 2.5.1.61). Catalysed by hydroxymethylbilane synthase: hemC (EcWSU1_04371).
6. Hydroxymethylbilane <=> Uroporphyrinogen III. Hydroxymethylbilane <=> Uroporphyrinogen III + H2O (R03165, EC 4.2.1.75). Catalysed by uroporphyrinogen-III synthase: hemD (EcWSU1_04372).
7. Uroporphyrinogen III <=> Coproporphyrinogen III. Uroporphyrinogen III <=> Coproporphyrinogen III + 4 CO2 (R03197, EC 4.1.1.37). Catalysed by uroporphyrinogen decarboxylase: hemE (EcWSU1_00224).
8. Coproporphyrinogen III <=> Protoporphyrinogen IX. Coproporphyrinogen III + Oxygen <=> Protoporphyrinogen IX + 2 CO2 + 2 H2O (R03220, EC 1.3.3.3). Catalysed by coproporphyrinogen III oxidase: hemF (EcWSU1_03264). Alternatively: Coproporphyrinogen III + 2 S-Adenosyl-L-methionine <=> Protoporphyrinogen IX + 2 CO2 + 2 L-Methionine + 2 5'-Deoxyadenosine (R06895, EC 1.3.98.3). Catalysed by oxygen-independent coproporphyrinogen III oxidase: hemN (EcWSU1_04492).
9. Protoporphyrinogen IX <=> Protoporphyrin. Protoporphyrinogen IX + 3 Quinone <=> Protoporphyrin + 3 Hydroquinone (R09489, EC 1.3.5.3). Catalysed by menaquinone-dependent protoporphyrinogen oxidase: hemG (EcWSU1_04332).
10. Protoporphyrin <=> Heme. Protoporphyrin + Fe2+ <=> Heme + 2 H+ (R00310, EC 4.98.1.1). Catalysed by protoporphyrin/coproporphyrin ferrochelatase: hemH (EcWSU1_01012).

## Reaction sequence 2
1. Pyruvate <=> (S)-2-Acetolactate. (S)-2-Acetolactate + CO2 <=> 2 Pyruvate (R00226, EC 2.2.1.6). Catalysed by acetolactate synthase I/II/III large subunit: ilvB (EcWSU1_00032), ilvI (EcWSU1_00691), budB (EcWSU1_01149), ilvB (EcWSU1_03722), ilvG (EcWSU1_04400); acetolactate synthase I/III small subunit: ilvN (EcWSU1_00033), ilvH (EcWSU1_00692); acetolactate synthase II small subunit: ilvM (EcWSU1_04399).
2. (S)-2-Acetolactate <=> 3-Hydroxy-3-methyl-2-oxobutanoic acid (R05071, EC 1.1.1.86). Catalysed by ketol-acid reductoisomerase: ilvC (EcWSU1_04394).
3. 3-Hydroxy-3-methyl-2-oxobutanoic acid <=> (R)-2,3-Dihydroxy-3-methylbutanoate. (R)-2,3-Dihydroxy-3-methylbutanoate + NADP+ <=> 3-Hydroxy-3-methyl-2-oxobutanoic acid + NADPH + H+ (R04440, EC 1.1.1.86). Catalysed by ketol-acid reductoisomerase: ilvC.
Alternative to steps 2-3: (S)-2-Acetolactate => (R)-2,3-Dihydroxy-3-methylbutanoate. (R)-2,3-Dihydroxy-3-methylbutanoate + NADP+ <=> (S)-2-Acetolactate + NADPH + H+ (R04439, EC 1.1.1.86). Catalysed by ketol-acid reductoisomerase: ilvC.
4. (R)-2,3-Dihydroxy-3-methylbutanoate <=> 3-Methyl-2-oxobutanoic acid. (R)-2,3-Dihydroxy-3-methylbutanoate <=> 3-Methyl-2-oxobutanoic acid + H2O (R04441, EC 4.2.1.9). Catalysed by dihydroxy-acid dehydratase: ilvD (EcWSU1_04397).
5. 3-Methyl-2-oxobutanoic acid <=> L-Valine. L-Valine + 2-Oxoglutarate <=> 3-Methyl-2-oxobutanoic acid + L-Glutamate (R01214, EC 2.6.1.42). Catalysed by branched-chain amino acid aminotransferase: ilvE (EcWSU1_04398).
6. New starting compound: 2-Oxobutanoate <=> (S)-2-Aceto-2-hydroxybutanoate. Pyruvate + 2-Oxobutanoate <=> (S)-2-Aceto-2-hydroxybutanoate + CO2 (R08648, EC 2.2.1.6). Catalysed by acetolactate synthase I/II/III large subunit: ilvB, ilvI, budB, ilvG; acetolactate synthase I/III small subunit: ilvN, ilvH; acetolactate synthase II small subunit: ilvM.
7. (S)-2-Aceto-2-hydroxybutanoate <=> (R)-3-Hydroxy-3-methyl-2-oxopentanoate (R05069, EC 1.1.1.86). Catalysed by ketol-acid reductoisomerase: ilvC.
8. (R)-3-Hydroxy-3-methyl-2-oxopentanoate <=> (R)-2,3-Dihydroxy-3-methylpentanoate. (R)-2,3-Dihydroxy-3-methylpentanoate + NADP+ <=> (R)-3-Hydroxy-3-methyl-2-oxopentanoate + NADPH + H+ (R05068, EC 1.1.1.86). Catalysed by ketol-acid reductoisomerase: ilvC.
9. (R)-2,3-Dihydroxy-3-methylpentanoate <=> (S)-3-Methyl-2-oxopentanoic acid. (R)-2,3-Dihydroxy-3-methylpentanoate <=> (S)-3-Methyl-2-oxopentanoic acid + H2O (R05070, EC 4.2.1.9). Catalysed by dihydroxy-acid dehydratase: ilvD.
10. (S)-3-Methyl-2-oxopentanoic acid <=> L-Isoleucine. L-Isoleucine + 2-Oxoglutarate <=> (S)-3-Methyl-2-oxopentanoic acid + L-Glutamate (R02199, EC 2.6.1.42). Catalysed by branched-chain amino acid aminotransferase: ilvE.

## Reaction sequence 3
1. 5-Phospho-alpha-D-ribose 1-diphosphate <=> 1-(5-Phospho-D-ribosyl)-ATP. 1-(5-Phospho-D-ribosyl)-ATP + Diphosphate <=> ATP + 5-Phospho-alpha-D-ribose 1-diphosphate (R01071, EC 2.4.2.17). Catalysed by ATP phosphoribosyltransferase: hisG (EcWSU1_02945).
2. 1-(5-Phospho-D-ribosyl)-ATP <=> Phosphoribosyl-AMP. 1-(5-Phospho-D-ribosyl)-ATP + H2O <=> Phosphoribosyl-AMP + Diphosphate (R04035, EC 3.6.1.31). Catalysed by phosphoribosyl-AMP cyclohydrolase / phosphoribosyl-ATP pyrophosphohydrolase: hisI (EcWSU1_02952).
3. Phosphoribosyl-AMP <=> 5-(5-Phospho-D-ribosylaminoformimino)-1-(5-phosphoribosyl)-imidazole-4-carboxamide. Phosphoribosyl-AMP + H2O <=> 5-(5-Phospho-D-ribosylaminoformimino)-1-(5-phosphoribosyl)-imidazole-4-carboxamide (R04037, EC 3.5.4.19). Catalysed by phosphoribosyl-AMP cyclohydrolase / phosphoribosyl-ATP pyrophosphohydrolase: hisI.
4. 5-(5-Phospho-D-ribosylaminoformimino)-1-(5-phosphoribosyl)-imidazole-4-carboxamide <=> N-(5'-Phospho-D-1'-ribulosylformimino)-5-amino-1-(5''-phospho-D-ribosyl)-4-imidazolecarboxamide (R04640, EC 5.3.1.16). Catalysed by phosphoribosylformimino-5-aminoimidazole carboxamide ribotide isomerase: hisA (EcWSU1_02950).
5. N-(5'-Phospho-D-1'-ribulosylformimino)-5-amino-1-(5''-phospho-D-ribosyl)-4-imidazolecarboxamide <=> D-erythro-1-(Imidazol-4-yl)glycerol 3-phosphate. N-(5'-Phospho-D-1'-ribulosylformimino)-5-amino-1-(5''-phospho-D-ribosyl)-4-imidazolecarboxamide + L-Glutamine <=> D-erythro-1-(Imidazol-4-yl)glycerol 3-phosphate + 1-(5'-Phosphoribosyl)-5-amino-4-imidazolecarboxamide + L-Glutamate (R04558, EC 4.3.2.10). Catalysed by imidazole glycerol-phosphate synthase subunit HisF: hisF (EcWSU1_02951); imidazole glycerol-phosphate synthase subunit HisH: hisH (EcWSU1_02949).
6. D-erythro-1-(Imidazol-4-yl)glycerol 3-phosphate <=> 3-(Imidazol-4-yl)-2-oxopropyl phosphate. D-erythro-1-(Imidazol-4-yl)glycerol 3-phosphate <=> 3-(Imidazol-4-yl)-2-oxopropyl phosphate + H2O (R03457, EC 4.2.1.19). Catalysed by imidazoleglycerol-phosphate dehydratase / histidinol-phosphatase: hisB (EcWSU1_02948).
7. 3-(Imidazol-4-yl)-2-oxopropyl phosphate <=> L-Histidinol phosphate. L-Histidinol phosphate + 2-Oxoglutarate <=> 3-(Imidazol-4-yl)-2-oxopropyl phosphate + L-Glutamate (R03243, EC 2.6.1.9). Catalysed by histidinol-phosphate aminotransferase: hisC (EcWSU1_02947).
8. L-Histidinol phosphate <=> L-Histidinol. L-Histidinol phosphate + H2O <=> L-Histidinol + Orthophosphate (R03013, EC 3.1.3.15). Catalysed by imidazoleglycerol-phosphate dehydratase / histidinol-phosphatase: hisB.
9. L-Histidinol <=> L-Histidinal. L-Histidinol + NAD+ <=> L-Histidinal + NADH + H+ (R03012, EC 1.1.1.23). Catalysed by histidinol dehydrogenase: hisD (EcWSU1_02946).
10. L-Histidinal <=> L-Histidine. L-Histidinal + H2O + NAD+ <=> L-Histidine + NADH + H+ (R01163, EC 1.1.1.23). Catalysed by histidinol dehydrogenase: hisD.

## Reaction sequence 4
1. GTP <=> 2,5-Diamino-6-(5-phospho-D-ribosylamino)pyrimidin-4(3H)-one. GTP + 4 H2O <=> Formate + 2,5-Diamino-6-(5-phospho-D-ribosylamino)pyrimidin-4(3H)-one + 2 Orthophosphate (R00425, EC 3.5.4.25). Catalysed by GTP cyclohydrolase II: ribA (EcWSU1_02504).
2. 2,5-Diamino-6-(5-phospho-D-ribosylamino)pyrimidin-4(3H)-one <=> 5-Amino-6-(5'-phosphoribosylamino)uracil. 2,5-Diamino-6-(5-phospho-D-ribosylamino)pyrimidin-4(3H)-one + H2O <=> 5-Amino-6-(5'-phosphoribosylamino)uracil + Ammonia (R03459, EC 3.5.4.26). Catalysed by diaminohydroxyphosphoribosylaminopyrimidine deaminase / 5-amino-6-(5-phosphoribosylamino)uracil reductase: ribD (EcWSU1_00936).
3. 5-Amino-6-(5'-phosphoribosylamino)uracil <=> 5-Amino-6-(5'-phospho-D-ribitylamino)uracil. 5-Amino-6-(5'-phospho-D-ribitylamino)uracil + NADP+ <=> 5-Amino-6-(5'-phosphoribosylamino)uracil + NADPH + H+ (R03458, EC 1.1.1.193). Catalysed by diaminohydroxyphosphoribosylaminopyrimidine deaminase / 5-amino-6-(5-phosphoribosylamino)uracil reductase: ribD.
4. 5-Amino-6-(5'-phospho-D-ribitylamino)uracil <=> 5-Amino-6-(1-D-ribitylamino)uracil. 5-Amino-6-(5'-phospho-D-ribitylamino)uracil + H2O <=> 5-Amino-6-(1-D-ribitylamino)uracil + Orthophosphate (R07280, EC 3.1.3.104). Catalysed by FMN hydrolase / 5-amino-6-(5-phospho-D-ribitylamino)uracil phosphatase: ybjI (EcWSU1_01400); FMN hydrolase / 5-amino-6-(5-phospho-D-ribitylamino)uracil phosphatase: yigB (EcWSU1_04365).
5. New starting compound: D-Ribulose 5-phosphate <=> L-3,4-Dihydroxybutan-2-one 4-phosphate. D-Ribulose 5-phosphate <=> L-3,4-Dihydroxybutan-2-one 4-phosphate + Formate (R07281, EC 4.1.99.12). Catalysed by 3,4-dihydroxy 2-butanone 4-phosphate synthase: ribB (EcWSU1_03831).
6. 5-Amino-6-(1-D-ribitylamino)uracil + L-3,4-Dihydroxybutan-2-one 4-phosphate <=> 6,7-Dimethyl-8-(D-ribityl)lumazine. 5-Amino-6-(1-D-ribitylamino)uracil + L-3,4-Dihydroxybutan-2-one 4-phosphate <=> 6,7-Dimethyl-8-(D-ribityl)lumazine + 2 H2O + Orthophosphate (R04457, EC 2.5.1.78). Catalysed by 6,7-dimethyl-8-ribityllumazine synthase: ribH (EcWSU1_00937).
7. 6,7-Dimethyl-8-(D-ribityl)lumazine <=> Riboflavin. 2 6,7-Dimethyl-8-(D-ribityl)lumazine <=> Riboflavin + 5-Amino-6-(1-D-ribitylamino)uracil (R00066, EC 2.5.1.9). Catalysed by riboflavin synthase: ribE (EcWSU1_01889).
8. Riboflavin <=> FMN. ATP + Riboflavin <=> ADP + FMN (R00549, EC 2.7.1.26). Catalysed by riboflavin kinase / FMN adenylyltransferase: ribF (EcWSU1_00642).
9. FMN <=> FAD. ATP + FMN <=> Diphosphate + FAD (R00161, EC 2.7.7.2). Catalysed by riboflavin kinase / FMN adenylyltransferase: ribF.

## Reaction sequence 5
1. Chorismate <=> Isochorismate (R01717, EC 5.4.4.2). Catalysed by isochorismate synthase: entC (EcWSU1_01168); menaquinone-specific isochorismate synthase: menF (EcWSU1_03143).
2. Isochorismate <=> 2-Succinyl-5-enolpyruvyl-6-hydroxy-3-cyclohexene-1-carboxylate. Isochorismate + 2-Oxoglutarate <=> 2-Succinyl-5-enolpyruvyl-6-hydroxy-3-cyclohexene-1-carboxylate + CO2 (R08165, EC 2.2.1.9). Catalysed by 2-succinyl-5-enolpyruvyl-6-hydroxy-3-cyclohexene-1-carboxylate synthase: menD (EcWSU1_03142).
3. 2-Succinyl-5-enolpyruvyl-6-hydroxy-3-cyclohexene-1-carboxylate <=> (1R,6R)-6-Hydroxy-2-succinylcyclohexa-2,4-diene-1-carboxylate. 2-Succinyl-5-enolpyruvyl-6-hydroxy-3-cyclohexene-1-carboxylate <=> (1R,6R)-6-Hydroxy-2-succinylcyclohexa-2,4-diene-1-carboxylate + Pyruvate (R08166, EC 4.2.99.20). Catalysed by 2-succinyl-6-hydroxy-2,4-cyclohexadiene-1-carboxylate synthase: menH (EcWSU1_03141).
4. (1R,6R)-6-Hydroxy-2-succinylcyclohexa-2,4-diene-1-carboxylate <=> 2-Succinylbenzoate. 2-Succinylbenzoate + H2O <=> (1R,6R)-6-Hydroxy-2-succinylcyclohexa-2,4-diene-1-carboxylate (R04031, EC 4.2.1.113). Catalysed by o-succinylbenzoate synthase: menC (EcWSU1_03139).
5. 2-Succinylbenzoate <=> 2-Succinylbenzoyl-CoA. ATP + 2-Succinylbenzoate + CoA <=> AMP + Diphosphate + 2-Succinylbenzoyl-CoA (R04030, EC 6.2.1.26). Catalysed by o-succinylbenzoate---CoA ligase: menE (EcWSU1_03138).
6. 2-Succinylbenzoyl-CoA <=> 1,4-Dihydroxy-2-naphthoyl-CoA. 2-Succinylbenzoyl-CoA <=> 1,4-Dihydroxy-2-naphthoyl-CoA + H2O (R07263, EC 4.1.3.36). Catalysed by naphthoate synthase: menB (EcWSU1_03140).
7. 1,4-Dihydroxy-2-naphthoyl-CoA <=> 1,4-Dihydroxy-2-naphthoate. 1,4-Dihydroxy-2-naphthoyl-CoA + H2O <=> 1,4-Dihydroxy-2-naphthoate + CoA (R07262, EC 3.1.2.28). Catalysed by 1,4-dihydroxy-2-naphthoyl-CoA hydrolase: ydiI (EcWSU1_01843).
8. 1,4-Dihydroxy-2-naphthoate + all-trans-Polyprenyl diphosphate <=> Demethylmenaquinol. all-trans-Polyprenyl diphosphate + 1,4-Dihydroxy-2-naphthoate <=> Demethylmenaquinol + Diphosphate + CO2 (R10757, EC 2.5.1.74). Catalysed by 1,4-dihydroxy-2-naphthoate polyprenyltransferase: menA (EcWSU1_04432).
9. Demethylmenaquinol <=> Menaquinol. Demethylmenaquinol + S-Adenosyl-L-methionine <=> Menaquinol + S-Adenosyl-L-homocysteine (R09736, EC 2.1.1.163). Catalysed by demethylmenaquinone methyltransferase / 2-methoxy-6-polyprenyl-1,4-benzoquinol methylase: ubiE (EcWSU1_04347).

## Reaction sequence 6
1. Chorismate <=> 4-Hydroxybenzoate. 4-Hydroxybenzoate + Pyruvate <=> Chorismate (R01302, EC 4.1.3.40). Catalysed by chorismate lyase: ubiC (EcWSU1_00257).
2. 4-Hydroxybenzoate + all-trans-Polyprenyl diphosphate <=> 4-Hydroxy-3-polyprenylbenzoate. all-trans-Polyprenyl diphosphate + 4-Hydroxybenzoate <=> 4-Hydroxy-3-polyprenylbenzoate + Diphosphate (R05000, EC 2.5.1.39). Catalysed by 4-hydroxybenzoate polyprenyltransferase: ubiA (EcWSU1_00258).
3. 4-Hydroxy-3-polyprenylbenzoate <=> 2-Polyprenylphenol. 2-Polyprenylphenol + CO2 <=> 4-Hydroxy-3-polyprenylbenzoate (R04985, EC 4.1.1.98). Catalysed by 4-hydroxy-3-polyprenylbenzoate decarboxylase: ubiD (EcWSU1_04339); flavin prenyltransferase: ubiX (EcWSU1_03190), pad1 (EcWSU1_03557).
4. 2-Polyprenylphenol <=> 2-Polyprenyl-6-hydroxyphenol. 2-Polyprenylphenol + NADPH + H+ + Oxygen <=> 2-Polyprenyl-6-hydroxyphenol + NADP+ + H2O (R08768, EC 1.14.13.240). Catalysed by 2-polyprenylphenol 6-hydroxylase: visC (EcWSU1_03705).
5. 2-Polyprenyl-6-hydroxyphenol <=> 2-Polyprenyl-6-methoxyphenol. 2-Polyprenyl-6-hydroxyphenol + S-Adenosyl-L-methionine <=> 2-Polyprenyl-6-methoxyphenol + S-Adenosyl-L-homocysteine (R08769, EC 2.1.1.222). Catalysed by 2-polyprenyl-6-hydroxyphenyl methylase / 3-demethylubiquinone-9 3-methyltransferase: ubiG (EcWSU1_03122).
6. 2-Polyprenyl-6-methoxyphenol <=> 2-Methoxy-6-all-trans-polyprenyl-1,4-benzoquinol. 2-Polyprenyl-6-methoxyphenol + Oxygen <=> 2-Methoxy-6-all-trans-polyprenyl-1,4-benzoquinol + H2O (R12658, EC 1.14.13.-). Catalysed by 2-octaprenyl-6-methoxyphenol hydroxylase: ubiH (EcWSU1_03706).
7. 2-Methoxy-6-all-trans-polyprenyl-1,4-benzoquinol <=> 5-Methoxy-2-methyl-3-(all-trans-polyprenyl)benzene-1,4-diol. S-Adenosyl-L-methionine + 2-Methoxy-6-all-trans-polyprenyl-1,4-benzoquinol <=> S-Adenosyl-L-homocysteine + 5-Methoxy-2-methyl-3-(all-trans-polyprenyl)benzene-1,4-diol (R09737, EC 2.1.1.201). Catalysed by demethylmenaquinone methyltransferase / 2-methoxy-6-polyprenyl-1,4-benzoquinol methylase: ubiE.
8. 5-Methoxy-2-methyl-3-(all-trans-polyprenyl)benzene-1,4-diol <=> 3-Demethylubiquinol. 5-Methoxy-2-methyl-3-(all-trans-polyprenyl)benzene-1,4-diol + Reduced acceptor + Oxygen <=> 3-Demethylubiquinol + Acceptor + H2O (R12067, EC 1.14.99.60). Catalysed by 3-demethoxyubiquinol 3-hydroxylase: ubiF (EcWSU1_01236).
9. 3-Demethylubiquinol <=> Ubiquinol. S-Adenosyl-L-methionine + 3-Demethylubiquinol <=> S-Adenosyl-L-homocysteine + Ubiquinol (R12657, EC 2.1.1.64). Catalysed by 2-polyprenyl-6-hydroxyphenyl methylase / 3-demethylubiquinone-9 3-methyltransferase: ubiG.

## Reaction sequence 7
1. D-Glyceraldehyde 3-phosphate + Pyruvate <=> 1-Deoxy-D-xylulose 5-phosphate. Pyruvate + D-Glyceraldehyde 3-phosphate <=> 1-Deoxy-D-xylulose 5-phosphate + CO2 (R05636, EC 2.2.1.7). Catalysed by 1-deoxy-D-xylulose-5-phosphate synthase: dxs (EcWSU1_00942).
2. 1-Deoxy-D-xylulose 5-phosphate <=> 2-C-Methyl-D-erythritol 4-phosphate. 2-C-Methyl-D-erythritol 4-phosphate + NADP+ <=> 1-Deoxy-D-xylulose 5-phosphate + NADPH + H+ (R05688, EC 1.1.1.267). Catalysed by 1-deoxy-D-xylulose-5-phosphate reductoisomerase: dxr (EcWSU1_00784).
3. 2-C-Methyl-D-erythritol 4-phosphate <=> 4-(Cytidine 5'-diphospho)-2-C-methyl-D-erythritol. 2-C-Methyl-D-erythritol 4-phosphate + CTP <=> 4-(Cytidine 5'-diphospho)-2-C-methyl-D-erythritol + Diphosphate (R05633, EC 2.7.7.60). Catalysed by 2-C-methyl-D-erythritol 4-phosphate cytidylyltransferase: ispD (EcWSU1_03569).
4. 4-(Cytidine 5'-diphospho)-2-C-methyl-D-erythritol <=> 2-Phospho-4-(cytidine 5'-diphospho)-2-C-methyl-D-erythritol. 4-(Cytidine 5'-diphospho)-2-C-methyl-D-erythritol + ATP <=> 2-Phospho-4-(cytidine 5'-diphospho)-2-C-methyl-D-erythritol + ADP (R05634, EC 2.7.1.148). Catalysed by 4-diphosphocytidyl-2-C-methyl-D-erythritol kinase: ispE (EcWSU1_02641).
5. 2-Phospho-4-(cytidine 5'-diphospho)-2-C-methyl-D-erythritol <=> 2-C-Methyl-D-erythritol 2,4-cyclodiphosphate. 2-Phospho-4-(cytidine 5'-diphospho)-2-C-methyl-D-erythritol <=> 2-C-Methyl-D-erythritol 2,4-cyclodiphosphate + CMP (R05637, EC 4.6.1.12). Catalysed by 2-C-methyl-D-erythritol 2,4-cyclodiphosphate synthase: ispF (EcWSU1_03568).
6. 2-C-Methyl-D-erythritol 2,4-cyclodiphosphate <=> 1-Hydroxy-2-methyl-2-butenyl 4-diphosphate. 2-C-Methyl-D-erythritol 2,4-cyclodiphosphate + 2 Reduced ferredoxin <=> 1-Hydroxy-2-methyl-2-butenyl 4-diphosphate + H2O + 2 Oxidized ferredoxin (R08689, EC 1.17.7.1). Catalysed by (E)-4-hydroxy-3-methylbut-2-enyl-diphosphate synthase: ispG (EcWSU1_03331). Alternatively: 1-Hydroxy-2-methyl-2-butenyl 4-diphosphate + H2O + Oxidized flavodoxin <=> 2-C-Methyl-D-erythritol 2,4-cyclodiphosphate + Reduced flavodoxin (R10859, EC 1.17.7.3). Catalysed by (E)-4-hydroxy-3-methylbut-2-enyl-diphosphate synthase: ispG.
7. 1-Hydroxy-2-methyl-2-butenyl 4-diphosphate <=> Isopentenyl diphosphate. 1-Hydroxy-2-methyl-2-butenyl 4-diphosphate + 2 Reduced ferredoxin + 2 H+ <=> Isopentenyl diphosphate + 2 Oxidized ferredoxin + H2O (R05884, EC 1.17.7.4). Catalysed by 4-hydroxy-3-methylbut-2-en-1-yl diphosphate reductase: ispH (EcWSU1_00647).
8. Isopentenyl diphosphate <=> Dimethylallyl diphosphate (R01123, EC 5.3.3.2). Catalysed by isopentenyl-diphosphate Delta-isomerase: idi (EcWSU1_03686).

## Reaction sequence 8
1. L-Glutamyl-tRNA(Glu) <=> (S)-4-Amino-5-oxopentanoate. Reaction R04109 (hemA), as in step 2 of reaction sequence 1.
2. (S)-4-Amino-5-oxopentanoate <=> 5-Aminolevulinate. Reaction R02272 (hemL), as in step 3 of reaction sequence 1.
3. 5-Aminolevulinate <=> Porphobilinogen. Reaction R00036 (hemB), as in step 4 of reaction sequence 1.
4. Porphobilinogen <=> Hydroxymethylbilane. Reaction R00084 (hemC), as in step 5 of reaction sequence 1.
5. Hydroxymethylbilane <=> Uroporphyrinogen III. Reaction R03165 (hemD), as in step 6 of reaction sequence 1.
6. Uroporphyrinogen III <=> Precorrin 2. 2 S-Adenosyl-L-methionine + Uroporphyrinogen III <=> 2 S-Adenosyl-L-homocysteine + Precorrin 2 (R03194, EC 2.1.1.107). Catalysed by uroporphyrin-III C-methyltransferase / precorrin-2 dehydrogenase / sirohydrochlorin ferrochelatase: cysG1 (EcWSU1_03575), cysG (EcWSU1_04169); uroporphyrin-III C-methyltransferase: hemX (EcWSU1_04373).
7. Precorrin 2 <=> Sirohydrochlorin. Precorrin 2 + NAD+ <=> Sirohydrochlorin + NADH + H+ (R03947, EC 1.3.1.76). Catalysed by uroporphyrin-III C-methyltransferase / precorrin-2 dehydrogenase / sirohydrochlorin ferrochelatase: cysG1, cysG.
8. Sirohydrochlorin <=> Siroheme. Siroheme + 2 H+ <=> Fe2+ + Sirohydrochlorin (R02864, EC 4.99.1.4). Catalysed by uroporphyrin-III C-methyltransferase / precorrin-2 dehydrogenase / sirohydrochlorin ferrochelatase: cysG1, cysG.

## Reaction sequence 9
1. Chorismate <=> 4-Hydroxybenzoate. Reaction R01302 (ubiC), as in step 1 of reaction sequence 6.
2. 4-Hydroxybenzoate + all-trans-Polyprenyl diphosphate <=> 4-Hydroxy-3-polyprenylbenzoate. Reaction R05000 (ubiA), as in step 2 of reaction sequence 6.
3. 4-Hydroxy-3-polyprenylbenzoate <=> 2-Polyprenylphenol. Reaction R04985 (ubiD, ubiX, pad1), as in step 3 of reaction sequence 6.
4. 2-Polyprenylphenol <=> 2-Polyprenyl-6-hydroxyphenol. 2-Polyprenylphenol + Prephenate + Acceptor <=> 2-Polyprenyl-6-hydroxyphenol + Phenylpyruvate + CO2 + Reduced acceptor (R13439, EC 1.97.1.15). Catalysed by 2-(all-trans-polyprenyl)phenol 6-hydroxylase (prephenate) UbiU: yhbU (EcWSU1_03961); 2-(all-trans-polyprenyl)phenol 6-hydroxylase (prephenate) UbiV: yhbV (EcWSU1_03962).
5. 2-Polyprenyl-6-hydroxyphenol <=> 2-Polyprenyl-6-methoxyphenol. Reaction R08769 (ubiG), as in step 5 of reaction sequence 6.
6. 2-Polyprenyl-6-methoxyphenol <=> 2-Methoxy-6-all-trans-polyprenyl-1,4-benzoquinol. 2-Polyprenyl-6-methoxyphenol + Prephenate + Acceptor <=> 2-Methoxy-6-all-trans-polyprenyl-1,4-benzoquinol + Phenylpyruvate + CO2 + Reduced acceptor (R13440, EC 1.97.1.15). Catalysed by 2-(all-trans-polyprenyl)phenol 6-hydroxylase (prephenate) UbiU: yhbU; 2-(all-trans-polyprenyl)phenol 6-hydroxylase (prephenate) UbiV: yhbV.
7. 2-Methoxy-6-all-trans-polyprenyl-1,4-benzoquinol <=> 5-Methoxy-2-methyl-3-(all-trans-polyprenyl)benzene-1,4-diol. Reaction R09737 (ubiE), as in step 7 of reaction sequence 6.
8. 5-Methoxy-2-methyl-3-(all-trans-polyprenyl)benzene-1,4-diol <=> 3-Demethylubiquinol. 5-Methoxy-2-methyl-3-(all-trans-polyprenyl)benzene-1,4-diol + Prephenate + Acceptor <=> 3-Demethylubiquinol + Phenylpyruvate + CO2 + Reduced acceptor (R13441, EC 1.97.1.15). Catalysed by 2-(all-trans-polyprenyl)phenol 6-hydroxylase (prephenate) UbiU: yhbU; 2-(all-trans-polyprenyl)phenol 6-hydroxylase (prephenate) UbiV: yhbV.
9. 3-Demethylubiquinol <=> Ubiquinol. Reaction R12657 (ubiG), as in step 9 of reaction sequence 6.

## Reaction sequence 10
1. Phosphoenolpyruvate + D-Erythrose 4-phosphate <=> 2-Dehydro-3-deoxy-D-arabino-heptonate 7-phosphate. Phosphoenolpyruvate + D-Erythrose 4-phosphate + H2O <=> 2-Dehydro-3-deoxy-D-arabino-heptonate 7-phosphate + Orthophosphate (R01826, EC 2.5.1.54). Catalysed by 3-deoxy-7-phosphoheptulonate synthase: aroG (EcWSU1_01297), aroH (EcWSU1_01836), aroF (EcWSU1_03410).
2. 2-Dehydro-3-deoxy-D-arabino-heptonate 7-phosphate <=> 3-Dehydroquinate. 2-Dehydro-3-deoxy-D-arabino-heptonate 7-phosphate <=> 3-Dehydroquinate + Orthophosphate (R03083, EC 4.2.3.4). Catalysed by 3-dehydroquinate synthase: aroB (EcWSU1_04176).
3. 3-Dehydroquinate <=> 3-Dehydroshikimate. 3-Dehydroquinate <=> 3-Dehydroshikimate + H2O (R03084, EC 4.2.1.10). Catalysed by 3-dehydroquinate dehydratase II: aroQ (EcWSU1_04062).
4. 3-Dehydroshikimate <=> Shikimate. Shikimate + NADP+ <=> 3-Dehydroshikimate + NADPH + H+ (R02413, EC 1.1.1.25). Catalysed by shikimate dehydrogenase: aroE (EcWSU1_04083).
5. Shikimate <=> Shikimate 3-phosphate. ATP + Shikimate <=> ADP + Shikimate 3-phosphate (R02412, EC 2.7.1.71). Catalysed by shikimate kinase: aroL (EcWSU1_00907), aroK (EcWSU1_04177).
6. Shikimate 3-phosphate <=> 5-O-(1-Carboxyvinyl)-3-phosphoshikimate. Phosphoenolpyruvate + Shikimate 3-phosphate <=> Orthophosphate + 5-O-(1-Carboxyvinyl)-3-phosphoshikimate (R03460, EC 2.5.1.19). Catalysed by 3-phosphoshikimate 1-carboxyvinyltransferase: aroA (EcWSU1_01494).
7. 5-O-(1-Carboxyvinyl)-3-phosphoshikimate <=> Chorismate. 5-O-(1-Carboxyvinyl)-3-phosphoshikimate <=> Chorismate + Orthophosphate (R01714, EC 4.2.3.5). Catalysed by chorismate synthase: aroC (EcWSU1_03208).

## Reaction sequence 11
1. Chorismate <=> Anthranilate. Chorismate + Ammonia <=> Anthranilate + Pyruvate + H2O (R00985, EC 4.1.3.27). Catalysed by anthranilate synthase component I: trpE (EcWSU1_02518); anthranilate synthase/phosphoribosyltransferase: trpD (EcWSU1_02519). Alternatively: Chorismate + L-Glutamine <=> Anthranilate + Pyruvate + L-Glutamate (R00986, EC 4.1.3.27). Catalysed by anthranilate synthase component I: trpE; anthranilate synthase/phosphoribosyltransferase: trpD.
2. Anthranilate <=> N-(5-Phospho-D-ribosyl)anthranilate. N-(5-Phospho-D-ribosyl)anthranilate + Diphosphate <=> Anthranilate + 5-Phospho-alpha-D-ribose 1-diphosphate (R01073, EC 2.4.2.18). Catalysed by anthranilate synthase/phosphoribosyltransferase: trpD.
3. N-(5-Phospho-D-ribosyl)anthranilate <=> 1-(2-Carboxyphenylamino)-1-deoxy-D-ribulose 5-phosphate (R03509, EC 5.3.1.24). Catalysed by indole-3-glycerol phosphate synthase / phosphoribosylanthranilate isomerase: trpC (EcWSU1_02520).
4. 1-(2-Carboxyphenylamino)-1-deoxy-D-ribulose 5-phosphate <=> Indoleglycerol phosphate. 1-(2-Carboxyphenylamino)-1-deoxy-D-ribulose 5-phosphate <=> Indoleglycerol phosphate + CO2 + H2O (R03508, EC 4.1.1.48). Catalysed by indole-3-glycerol phosphate synthase / phosphoribosylanthranilate isomerase: trpC.
5. Indoleglycerol phosphate <=> L-Tryptophan. L-Serine + Indoleglycerol phosphate <=> L-Tryptophan + D-Glyceraldehyde 3-phosphate + H2O (R02722, EC 4.2.1.20). Catalysed by tryptophan synthase alpha chain: trpA (EcWSU1_02522); tryptophan synthase beta chain: trpB (EcWSU1_02521).

## Reaction sequence 12
1. Acetyl-CoA + Oxaloacetate <=> Citrate. Citrate + CoA <=> Acetyl-CoA + H2O + Oxaloacetate (R00351, EC 2.3.3.1). Catalysed by citrate synthase: gltA (EcWSU1_01268).
2. Citrate <=> cis-Aconitate. Citrate <=> cis-Aconitate + H2O (R01325, EC 4.2.1.3). Catalysed by aconitate hydratase: acnA (EcWSU1_02505); aconitate hydratase 2 / 2-methylisocitrate dehydratase: acnB (EcWSU1_00735).
3. cis-Aconitate <=> Isocitrate. Isocitrate <=> cis-Aconitate + H2O (R01900, EC 4.2.1.3). Catalysed by aconitate hydratase: acnA; aconitate hydratase 2 / 2-methylisocitrate dehydratase: acnB.
4. Isocitrate <=> Glyoxylate. Isocitrate <=> Succinate + Glyoxylate (R00479, EC 4.1.3.1). Catalysed by isocitrate/methylisocitrate lyase: aceA (EcWSU1_00234).
5. Acetyl-CoA + Glyoxylate <=> (S)-Malate. (S)-Malate + CoA <=> Acetyl-CoA + H2O + Glyoxylate (R00472, EC 2.3.3.9). Catalysed by malate synthase: aceB (EcWSU1_00233).
6. (S)-Malate <=> Oxaloacetate. (S)-Malate + NAD+ <=> Oxaloacetate + NADH + H+ (R00342, EC 1.1.1.37). Catalysed by malate dehydrogenase: mdh (EcWSU1_04040).

## Reaction sequence 13
1. L-Aspartate <=> 4-Phospho-L-aspartate. ATP + L-Aspartate <=> ADP + 4-Phospho-L-aspartate (R00480, EC 2.7.2.4). Catalysed by aspartate kinase: lysC (EcWSU1_00242); bifunctional aspartokinase / homoserine dehydrogenase 1: thrA (EcWSU1_00625); bifunctional aspartokinase / homoserine dehydrogenase 2: metL (EcWSU1_04422).
2. 4-Phospho-L-aspartate <=> L-Aspartate 4-semialdehyde. L-Aspartate 4-semialdehyde + Orthophosphate + NADP+ <=> 4-Phospho-L-aspartate + NADPH + H+ (R02291, EC 1.2.1.11). Catalysed by aspartate-semialdehyde dehydrogenase: asd (EcWSU1_02039), asd (EcWSU1_04215).
3. L-Aspartate 4-semialdehyde <=> L-Homoserine. L-Homoserine + NAD+ <=> L-Aspartate 4-semialdehyde + NADH + H+ (R01773, EC 1.1.1.3). Catalysed by bifunctional aspartokinase / homoserine dehydrogenase 1: thrA; bifunctional aspartokinase / homoserine dehydrogenase 2: metL. Alternatively: L-Homoserine + NADP+ <=> L-Aspartate 4-semialdehyde + NADPH + H+ (R01775, EC 1.1.1.3). Catalysed by bifunctional aspartokinase / homoserine dehydrogenase 1: thrA; bifunctional aspartokinase / homoserine dehydrogenase 2: metL.
4. L-Homoserine <=> O-Phospho-L-homoserine. ATP + L-Homoserine <=> ADP + O-Phospho-L-homoserine (R01771, EC 2.7.1.39). Catalysed by homoserine kinase: thrB (EcWSU1_00626).
5. O-Phospho-L-homoserine <=> L-Threonine. O-Phospho-L-homoserine + H2O <=> L-Threonine + Orthophosphate (R01466, EC 4.2.3.1). Catalysed by threonine synthase: thrC (EcWSU1_00627).

## Reaction sequence 14
1. D-Glucose 1-phosphate <=> ADP-glucose. ATP + D-Glucose 1-phosphate <=> Diphosphate + ADP-glucose (R00948, EC 2.7.7.27). Catalysed by glucose-1-phosphate adenylyltransferase: glgC (EcWSU1_04212).
2. ADP-glucose <=> Amylose. ADP-glucose + Amylose <=> ADP + Amylose (R02421, EC 2.4.1.21). Catalysed by starch synthase: glgA (EcWSU1_04211).
3. Amylose <=> Starch (R02110, EC 2.4.1.18). Catalysed by 1,4-alpha-glucan branching enzyme: glgB (EcWSU1_04214).
4. Starch <=> Maltodextrin. Starch + n H2O <=> (n+1) Maltodextrin (R11261, EC 3.2.1.68). Catalysed by isoamylase: glgX (EcWSU1_02224).
5. Maltodextrin <=> 1-alpha-D-[(1->4)-alpha-D-Glucosyl](n-1)-alpha-D-glucopyranoside (R01824, EC 5.4.99.15). Catalysed by (1->4)-alpha-D-glucan 1-alpha-D-glucosylmutase: treY (EcWSU1_02225).
6. 1-alpha-D-[(1->4)-alpha-D-Glucosyl](n-1)-alpha-D-glucopyranoside <=> alpha,alpha-Trehalose. 1-alpha-D-[(1->4)-alpha-D-Glucosyl](n-1)-alpha-D-glucopyranoside + H2O <=> alpha,alpha-Trehalose + Maltodextrin (R11256, EC 3.2.1.141). Catalysed by maltooligosyltrehalose trehalohydrolase: treZ (EcWSU1_02226).

## Reaction sequence 15
1. L-Valine <=> 3-Methyl-2-oxobutanoic acid. Reaction R01214 (ilvE), as in step 5 of reaction sequence 2.
2. 3-Methyl-2-oxobutanoic acid <=> 2-Dehydropantoate. 5,10-Methylenetetrahydrofolate + 3-Methyl-2-oxobutanoic acid + H2O <=> Tetrahydrofolate + 2-Dehydropantoate (R01226, EC 2.1.2.11). Catalysed by 3-methyl-2-oxobutanoate hydroxymethyltransferase: panB (EcWSU1_00751).
3. 2-Dehydropantoate <=> (R)-Pantoate. (R)-Pantoate + NADP+ <=> 2-Dehydropantoate + NADPH + H+ (R02472, EC 1.1.1.169). Catalysed by 2-dehydropantoate 2-reductase: panE (EcWSU1_00948), EcWSU1_01075.
4. New starting compound: L-Aspartate <=> beta-Alanine. L-Aspartate <=> beta-Alanine + CO2 (R00489, EC 4.1.1.11). Catalysed by aspartate 1-decarboxylase: panD (EcWSU1_00749).

Name of this pathway: Biosynthesis of secondary metabolites - Enterobacter ludwigii EcWSU1
KEGG pathway eec01110
Class: Pathway map
